Tyrosine, Tryptophan, and Phenylalanine Metabolism in Vibrio natriegens
Subsystem of Vibrio-natriegens-CCUG16371-LB (27410/27410-2020-group-project-group-7_vibrio-natriegens), a genome-scale metabolic model of Vibrio natriegens. It holds 22 reactions and 26 genes.
The model file names no subsystems; reactions are grouped by the subsystem or pathway that their identifiers have in BiGG, VMH, KEGG or MetaCyc, so a group may be only a fragment of its pathway.

- D-Erythrose 4-phosphate + H2O + Phosphoenolpyruvate → 2-Dehydro-3-deoxy-D-arabino-heptonate 7-phosphate + Phosphate in the cytosol. 3-deoxy-D-arabino-heptulosonate 7-phosphate synthetase (EC 2.5.1.54), encoded by WP_020333311.1 or WP_020335936.1.
- 2-Dehydro-3-deoxy-D-arabino-heptonate 7-phosphate → 3-Dehydroquinate + Phosphate in the cytosol. 3-dehydroquinate synthase (EC 4.2.3.4), encoded by WP_014233146.1.
- 3-Dehydroquinate → 3-Dehydroshikimate + H2O in the cytosol. 3-dehydroquinate dehydratase, irreversible (EC 4.2.1.10), encoded by WP_014233881.1.
- 3-Dehydroshikimate + H+ + NADPH ⇌ NADP+ + Shikimate in the cytosol. Shikimate dehydrogenase (EC 1.1.1.282), encoded by WP_065303035.1.
- ATP + Shikimate → ADP + H+ + Shikimate 5-phosphate in the cytosol. Shikimate kinase (EC 2.7.1.71), encoded by WP_014233147.1.
- Phosphoenolpyruvate + Shikimate 5-phosphate ⇌ 5-O-(1-Carboxyvinyl)-3-phosphoshikimate + Phosphate in the cytosol. 3-phosphoshikimate 1-carboxyvinyltransferase (EC 2.5.1.19), encoded by WP_065299388.1.
- 5-O-(1-Carboxyvinyl)-3-phosphoshikimate → Chorismate + Phosphate in the cytosol. Chorismate synthase (EC 4.2.3.5), encoded by WP_014232622.1.
- Chorismate + L-Glutamine → Anthranilate + L-Glutamate + H+ + Pyruvate in the cytosol. Anthranilate synthase (EC 4.1.3.27), encoded by WP_014233193.1 or WP_065302596.1 or WP_065303391.1 or (WP_065302594.1 and WP_065302596.1).
- Anthranilate + 5-Phospho-alpha-D-ribose 1-diphosphate → Diphosphate + N-(5-Phospho-D-ribosyl)anthranilate in the cytosol. Anthranilate phosphoribosyltransferase (EC 2.4.2.18), encoded by WP_065302596.1 or WP_065303654.1.
- N-(5-Phospho-D-ribosyl)anthranilate → 1-(2-Carboxyphenylamino)-1-deoxy-D-ribulose 5-phosphate in the cytosol. Phosphoribosylanthranilate isomerase (irreversible) (EC 5.3.1.24), encoded by WP_065302597.1.
- 1-(2-Carboxyphenylamino)-1-deoxy-D-ribulose 5-phosphate + H+ → C'-(3-Indolyl)-glycerol 3-phosphate + CO2 + H2O in the cytosol. Indole-3-glycerol-phosphate synthase (EC 4.1.1.48), encoded by WP_065302597.1.
- C'-(3-Indolyl)-glycerol 3-phosphate + L-Serine → Glyceraldehyde 3-phosphate + H2O + L-Tryptophan in the cytosol. Tryptophan synthase (indoleglycerol phosphate) (EC 4.2.1.20), encoded by WP_065303833.1 or (WP_014232411.1 and WP_020335573.1).
- H2O + L-Tryptophan ⇌ Indole + Ammonium + Pyruvate in the cytosol. Tryptophanase (L-tryptophan) (EC 4.1.99.1), encoded by WP_065303128.1.
- Indole + L-Serine → H2O + L-Tryptophan in the cytosol. Tryptophan synthase (indole) (EC 4.2.1.20), encoded by WP_065303833.1 or (WP_014232411.1 and WP_020335573.1).
- C'-(3-Indolyl)-glycerol 3-phosphate → Glyceraldehyde 3-phosphate + Indole in the cytosol. Tryptophan synthase (indoleglycerol phosphate) (EC 4.2.1.20), encoded by WP_065303833.1 or (WP_014232411.1 and WP_020335573.1).
- 2-Oxoglutarate + L-Phenylalanine ⇌ L-Glutamate + Phenylpyruvate in the cytosol. Phenylalanine transaminase (EC 2.6.1.9), encoded by WP_014232358.1 or WP_065303091.1 or WP_065303164.1 or WP_065303881.1 or WP_081281074.1.
- 2-Oxoglutarate + L-Tyrosine ⇌ 3-(4-Hydroxyphenyl)pyruvate + L-Glutamate in the cytosol. Tyrosine transaminase (EC 2.6.1.1, 2.6.1.5, 2.6.1.57), encoded by WP_014232358.1 or WP_065303091.1 or WP_081281074.1.
- 3-(4-Hydroxyphenyl)pyruvate + CoA + Ferredoxin (oxidized form 4:2) ⇌ CO2 + H+ + 4 Hydroxyphenylacetyl CoA C29H42N7O18P3S + Ferredoxin (reduced form 4:2) in the cytosol. Indolepyruvate ferredoxin oxidoreductase (hydroxyphenylpyvurate), encoded by WP_014231265.1.
- CoA + Phenylpyruvate + Ferredoxin (oxidized form 4:2) ⇌ CO2 + H+ + Phenylacetyl-CoA + Ferredoxin (reduced form 4:2) in the cytosol. Indolepyruvate ferredoxin oxidoreductase (phenylpyvurate), encoded by WP_014231265.1.
- Chorismate → Prephenate in the cytosol. Chorismate mutase (EC 5.4.99.5), encoded by WP_014230880.1 or WP_014230886.1.
- NAD+ + Prephenate → 3-(4-Hydroxyphenyl)pyruvate + CO2 + NADH in the cytosol. Prephenate dehydrogenase (EC 1.3.1.12), encoded by WP_014230880.1.
- H+ + Prephenate → CO2 + H2O + Phenylpyruvate in the cytosol. Prephenate dehydratase (EC 4.2.1.91), encoded by WP_014230886.1.